# Sulfur cycle - Kaistella sp. 97-N-M2
KEGG pathway kaq01320
Organism: Kaistella sp. 97-N-M2 (Prokaryotes > Bacteria > Bacteroidota > Kaistella)
Projected from a reference pathway through KEGG orthologs, so not all of it need apply to this organism.
Only part of this genome's gene assignments is listed here.
Class: Pathway map

Sulfur is one of the six most common chemical elements CHNOPS that constitute living organisms. This map shows a biogeochemical cycle of sulfur compounds and how different microorganisms are responsible for chemical transformations under different environments including atmospheric, hydrospheric and lithospheric environments. Details of chemical reactions and responsible enzymes are shown in map00920 for Sulfur metabolism. Here chemical transformations are represented by KEGG modules, including sulfur reduction from elemental sulfur to hydrogen sulfide by sulfur-reducing bacteria and archaea, sulfide oxidation from hydrogen sulfide to elemental sulfur by sulfur-oxidizing phototrophs, sulfur oxidataion from thiosulfate to sulfate by sulfur-oxidizing chemotrophs, dissimilatory sulfate reduction by sulfate-reducing bacteria and archaea, and assimilatory sulfate reduction by both prokaryotes and eukaryotes excluding animals.

## Reactions
Hydrogen sulfide => L-Cysteine. O-Acetyl-L-serine + Hydrogen sulfide <=> L-Cysteine + Acetate (R00897, EC 2.5.1.47). Catalysed by cysteine synthase: cysK (L0B70_02775).

## Modules complete in this genome
Cysteine biosynthesis, serine => cysteine (M00021)
